One subsystem of SRR9274971.asm1 (Gibbons-Lab/2021_microbiome_course_data), a genome-scale metabolic model of an organism or community that the file does not name: 4 reactions and 4 genes.
The model file names no subsystems; reactions are grouped by the subsystem or pathway that their identifiers have in BiGG, VMH, KEGG or MetaCyc, so a group may be only a fragment of its pathway.

1. 4 amino 5 hydroxymethyl 2 methylpyrimidine synthetase
   5-amino-1-(5-phospho-D-ribosyl)imidazole + 2 H+ => 4-Amino-5-hydroxymethyl-2-methylpyrimidine + Glycolaldehyde + Phosphate  (cytosol)
   Genes: k141_520_11

2. Thiazole synthesis from xylulose
   L-Cysteine + 1-deoxy-D-xylulose + Oxidized ferredoxin + L-Tyrosine => 4-Hydroxy-benzyl alcohol + 4-Methyl-5-(2-hydroxyethyl)-thiazole + CO2 + Reduced ferredoxin + H2O + 2 H+ + Ammonium + Pyruvate  (cytosol)
   Genes: k141_520_15

3. Thiamine diphosphokinase, EC 2.7.6.2
   ATP + Thiamin => AMP + H+ + Thiamine diphosphate  (cytosol)
   Genes: k141_6_205

4. Thiaminase, EC 3.5.99.2
   H2O + Thiamin => 4-Amino-5-hydroxymethyl-2-methylpyrimidine + 4-Methyl-5-(2-hydroxyethyl)-thiazole + H+  (cytosol)
   Genes: k141_6_74

Genes: k141_520_11, k141_520_15, k141_6_205, k141_6_74

Subsystem: Thiamine metabolism